One subsystem of Path2Models BMID000000142195, a genome-scale metabolic model of Rickettsia prowazekii (strain Rp22): 1 reaction and 1 gene.
The model assigns no subsystems; reactions are grouped by the KEGG pathway of their KEGG reaction, so a group may be only a fragment of its pathway. Arrows are two-way because the pipeline did not curate directions.

- CoA + acetoacetyl-CoA(4-) <-> 2 acetyl-CoA(4-) in the intracellular. Acetyl-CoA:acetyl-CoA C-acetyltransferase (EC 2.3.1.16, 2.3.1.9), encoded by rpr22_CDS717.

Subsystem: Synthesis and degradation of ketone bodies